# Cardiolipin Biosynthesis CL(16:1(9Z)/20:3(11Z,14Z,17Z)/18:0/22:5(4Z,7Z,10Z,13Z,16Z)) (SMP0641809)

Organism: Rattus norvegicus
Category: Metabolite Pathway / Metabolic
Propagated by homology from SMP02

## Description
Cardiolipin (CL) is an important component of the inner mitochondrial membrane where it constitutes about 20% of the total lipid composition. It is essential for the optimal function of numerous enzymes that are involved in mitochondrial energy metabolism (Wikipedia). Cardiolipin biosynthesis occurs mainly in the mitochondria, but there also exists an alternative synthesis route for CDP-diacylglycerol that takes place in the endoplasmic reticulum. This second route may supplement this pathway. All membrane-localized enzymes are coloured dark green in the image. First, dihydroxyacetone phosphate (or glycerone phosphate) from glycolysis is used by the cytosolic enzyme glycerol-3-phosphate dehydrogenase [NAD(+)] to synthesize sn-glycerol 3-phosphate. Second, the mitochondrial outer membrane enzyme glycerol-3-phosphate acyltransferase esterifies an acyl-group to the sn-1 position of sn-glycerol 3-phosphate to form 1-acyl-sn-glycerol 3-phosphate (lysophosphatidic acid or LPA). Third, the enzyme 1-acyl-sn-glycerol-3-phosphate acyltransferase converts LPA into phosphatidic acid (PA or 1,2-diacyl-sn-glycerol 3-phosphate) by esterifying an acyl-group to the sn-2 position of the glycerol backbone. PA is then transferred to the inner mitochondrial membrane to continue cardiolipin synthesis. Fourth, magnesium-dependent phosphatidate cytidylyltransferase catalyzes the conversion of PA into CDP-diacylglycerol. Fifth, CDP-diacylglycerol--glycerol-3-phosphate 3-phosphatidyltransferase synthesizes phosphatidylglycerophosphate (PGP). Sixth, phosphatidylglycerophosphatase and protein-tyrosine phosphatase dephosphorylates PGP to form phosphatidylglycerol (PG). Last, cardiolipin synthase catalyzes the synthesis of cardiolipin by transferring a phosphatidyl group from a second CDP-diacylglycerol to PG. It requires a divalent metal cation cofactor.

## References
PMID 15057822, PMID 22673903, PMID 15489334, PMID 15632090